A KEGG organism pathway
Organism: Chryseobacterium sp. POL2 (Prokaryotes > Bacteria > Bacteroidota > Chryseobacterium)
Genes are placed on KEGG's reference pathway by orthology. The organism may not use every step.
Only part of this genome's gene assignments is listed here.

Reactions:
- D-Glutamate => UDP-N-acetylmuramoyl-L-alanyl-D-glutamate. ATP + UDP-N-acetylmuramoyl-L-alanine + D-Glutamate <=> ADP + Orthophosphate + UDP-N-acetylmuramoyl-L-alanyl-D-glutamate (R02783, EC 6.3.2.9). Catalysed by UDP-N-acetylmuramoylalanine--D-glutamate ligase: murD (G6R40_10015).
- meso-2,6-Diaminoheptanedioate => L-Lysine. meso-2,6-Diaminoheptanedioate <=> L-Lysine + CO2 (R00451, EC 4.1.1.20). Catalysed by diaminopimelate decarboxylase: lysA (G6R40_10470).

The pathway described above: D-Amino acid metabolism - Chryseobacterium sp. POL2
KEGG pathway chrp00470
Class: Metabolism > Metabolism of other amino acids
